metaCyc (sthiele/pyasp): heparan sulfate biosynthesis (late stages)
Organism: an organism or community that the file does not name
5 reactions.
The model file names no subsystems; reactions are grouped by the subsystem or pathway that their identifiers have in BiGG, VMH, KEGG or MetaCyc, so a group may be only a fragment of its pathway.

1. [heparan sulfate]-uronosyl-2-O-sulfotransferase
   [heparan-sulfate]-alpha-L-iduronate: C6H8O7R1R2 + phosphoadenosine-5'-phosphosulfate: C10H11N5O13P2S <-> [heparan-sulfate]-2-O-sulfo-alpha-L-iduronate: C6H7O10R1R2S + adenosine 3',5'-bisphosphate: C10H11N5O10P2  (CCO-CYTOSOL)

2. 3'-phosphoadenylyl-sulfate:N-desulfoheparin N-sulfotransferase
   [heparan sulfate]-alpha-D-glucosamine: C6H11NO5R1R2 + phosphoadenosine-5'-phosphosulfate: C10H11N5O13P2S <-> [heparan sulfate]-alpha-D-N-sulfoglucosamine: C6H10NO8R1R2S + adenosine 3',5'-bisphosphate: C10H11N5O10P2  (CCO-CYTOSOL)

3. [heparan-sulfate]-6-O-sulfotransferase
   [heparan sulfate]-alpha-D-N-sulfoglucosamine: C6H10NO8R1R2S + phosphoadenosine-5'-phosphosulfate: C10H11N5O13P2S <-> [heparan sulfate]-alpha-D-N-sulfoglucosamine-6-O-sulfate: C6H9NO11R1R2S2 + adenosine 3',5'-bisphosphate: C10H11N5O10P2  (CCO-CYTOSOL)

4. RXN-11563
   [heparan sulfate]-alpha-D-N-sulfoglucosamine-6-O-sulfate: C6H9NO11R1R2S2 + phosphoadenosine-5'-phosphosulfate: C10H11N5O13P2S <-> [heparan sulfate]-alpha-D-N-sulfoglucosamine-3,6-O-bissulfate: C6H8NO14R1R2S3 + adenosine 3',5'-bisphosphate: C10H11N5O10P2  (CCO-CYTOSOL)

5. heparan sulfate N-deacetylase
   [heparan sulfate]-N-acetyl-alpha-D-glucosamine: C8H13NO6R1R2 + H2O: H2O <-> [heparan sulfate]-alpha-D-glucosamine: C6H11NO5R1R2 + acetate: C2H3O2  (CCO-CYTOSOL)